1225197.5 (emmamglass/PATHGENN): Aminobenzoate degradation
Organism: Streptococcus mutans B04Sm5
7 reactions and 8 genes.
The model file names no subsystems; reactions are grouped by the subsystem or pathway that their identifiers have in BiGG, VMH, KEGG or MetaCyc, so a group may be only a fragment of its pathway.
Gene identifiers with a prefix, such as pstg:E8M01_18255, appear to be sequence matches in KEGG and can belong to other species.

1. vanillin:NAD oxidoreductase (rxn03969_c), EC 1.2.1.67
   NAD + Vanillin + H2O ⇌ NADH + Vanillate + 2 H+  (cytosol)
   Genes: pstg:E8M01_18255

2. Acylamide aminohydrolase (rxn03869_c), EC 3.5.1.4
   Benzamide + H2O → Benzoate + NH3  (cytosol)
   Genes: lagg:B0E33_10030 or fbt:D770_25305 or vei:Veis_0353 or smut:SMUGS5_05405

3. (S)-2-Hydroxy-2-Phenylacetate:Acceptor 2-Oxidoreductase (rxn07479_c), EC 1.1.99.31
   (S)-Mandelate + FMN ⇌ Benzoylformate + FMNH2  (cytosol)
   Genes: bhm:D558_0941

4. 4-Nitrophenylphosphatase (rxn27618_c), EC 3.1.3.1, 3.1.3.2, 3.1.3.41
   4-Nitrophenyl phosphate + H2O ⇌ PNP + Phosphate  (cytosol)
   Genes: smu:SMU_1415c

5. Benzoyl phosphate phosphohydrolase (rxn01034_c), EC 3.6.1.7
   Benzoyl phosphate + H2O → Phosphate + H+ + Benzoate  (cytosol)
   Genes: smu:SMU_1725

6. Phenylphosphate synthase (rxn12009_c), EC 2.7.9.-
   H2O + ATP + Phenol → Phosphate + AMP + 3 H+ + Phenylphosphate  (cytosol)

7. rxn03882 (rxn03882_c), EC 6.4.1.-
   Phenylphosphate + H2O + CO2 → Phosphate + H+ + 4-Hydroxybenzoate  (cytosol)